One subsystem of Path2Models BMID000000141661, a genome-scale metabolic model of Yersinia pseudotuberculosis serotype I (strain IP32953): 3 reactions and 3 genes.
The model assigns no subsystems; reactions are grouped by the KEGG pathway of their KEGG reaction, so a group may be only a fragment of its pathway. Arrows are two-way because the pipeline did not curate directions.

1. ATP:D-glucose 6-phosphotransferase, EC 2.7.1.1, 2.7.1.2
   H(+) + beta-D-glucose 6-phosphate(2-) + ADP ⇌ ATP + D-glucopyranose  (intracellular)
   Genes: YPTB2700

2. FMNH2:NADP+ oxidoreductase, EC 1.5.1.-, 1.5.1.29, 1.5.1.38, 1.5.1.39
   2 H(+) + flavin mononucleotide + NADPH ⇌ FMNH2 + NADP(+)  (intracellular)
   Genes: YPTB3606 or YPTB0265

3. FMNH2:NAD+ oxidoreductase, EC 1.5.1.-, 1.5.1.29, 1.5.1.39, 1.5.1.41, 1.5.1.42
   2 H(+) + NADH(2-) + flavin mononucleotide ⇌ FMNH2 + NAD(+)  (intracellular)
   Genes: YPTB0265 or YPTB3606

Subsystem: Butirosin and neomycin biosynthesis